# De Novo Triacylglycerol Biosynthesis TG(15:0/16:1(9Z)/18:4(6Z,9Z,12Z,15Z)) (SMP0088816, PW089835)

Organism: Rattus norvegicus
Category: Metabolic

## Reactions
1. NADH + Dihydroxyacetone phosphate + Hydrogen Ion => NAD + Glycerol 3-phosphate; enzyme: Glycerol-3-phosphate dehydrogenase [NAD(+)], cytoplasmic (Gpd1l)
2. Pentadecanoyl-CoA + Glycerol 3-phosphate => Coenzyme A + LPA(15:0/0:0); enzyme: Glycerol-3-phosphate acyltransferase 2, mitochondrial (Gpat2)
3. Transport: LPA(15:0/0:0) [Mitochondrial Outer Membrane] => LPA(15:0/0:0) [Endoplasmic Reticulum Membrane]
4. LPA(15:0/0:0) + Palmitoleyl-CoA => Coenzyme A + PA(15:0/16:1(9Z)); enzyme: 1-acylglycerol-3-phosphate O-acyltransferase 1
5. Water + PA(15:0/16:1(9Z)) => DG(15:0/16:1(9Z)/0:0) + Phosphate; enzyme: Lipin 2
6. DG(15:0/16:1(9Z)/0:0) + Stearidonoyl-CoA => Coenzyme A + TG(15:0/16:1(9Z)/18:4(6Z,9Z,12Z,15Z)); enzyme: Diacylglycerol O-acyltransferase (Dgat1)

## Linked pathways
Glycolysis via Dihydroxyacetone phosphate

## Proteins
Glycerol-3-phosphate dehydrogenase [NAD(+)] (Gpd1l, D3ZAP9); Glycerol-3-phosphate acyltransferase 2, mitochondrial (Gpat2, D3ZI76); 1-acylglycerol-3-phosphate O-acyltransferase 1; Lipin 2; Diacylglycerol O-acyltransferase 1 (Dgat1, Q9ERM3)

## Metabolites
Coenzyme A; DG(15:0/16:1(9Z)/0:0); Dihydroxyacetone phosphate; Glycerol 3-phosphate; Hydrogen Ion; LPA(15:0/0:0); NAD; NADH; PA(15:0/16:1(9Z)); Palmitoleyl-CoA; Pentadecanoyl-CoA; Phosphate; Stearidonoyl-CoA; TG(15:0/16:1(9Z)/18:4(6Z,9Z,12Z,15Z)); Water

## Description
A triglyceride (TG, triacylglycerol, TAG, or triacylglyceride) is an ester derived from glycerol and three fatty acids. Triglycerides are the main constituents of body fat in humans and other animals, as well as vegetable fat. They are also present in the blood to enable the bidirectional transference of adipose fat and blood glucose from the liver, and are a major component of human skin oils (Wikipedia). De novo biosynthesis of triglycerides is also known as the phosphatidic acid pathway, and it is mainly associated with the liver and adipose tissue. All membrane-localized enzymes are coloured dark green in the image. First, dihydroxyacetone phosphate (or glycerone phosphate) from glycolysis is used by the cytosolic enzyme glycerol-3-phosphate dehydrogenase [NAD(+)] to synthesize sn-glycerol 3-phosphate. Second, the mitochondrial outer membrane enzyme glycerol-3-phosphate acyltransferase esterifies an acyl-group to the sn-1 position of sn-glycerol 3-phosphate to form 1-acyl-sn-glycerol 3-phosphate (lysophosphatidic acid or LPA). The next three steps are localized to the endoplasmic reticulum membrane. The enzyme 1-acyl-sn-glycerol-3-phosphate acyltransferase converts LPA into phosphatidic acid (1,2-diacyl-sn-glycerol 3-phosphate) by esterifying an acyl-group to the sn-2 position of the glycerol backbone. Next, magnesium-dependent phosphatidate phosphatase catalyzes the conversion of phosphatidic acid into diacylglycerol. Last, the enzyme diacylglycerol O-acyltransferase synthesizes triacylglycerol from diacylglycerol and a fatty acyl-CoA.